# Cardiolipin Biosynthesis CL(i-12:0/i-17:0/i-20:0/i-21:0) (SMP0052944, PW053852)

Organism: Homo sapiens
Category: Disease

## Description
Cardiolipin (CL) is an important component of the inner mitochondrial membrane where it constitutes about 20% of the total lipid composition. It is essential for the optimal function of numerous enzymes that are involved in mitochondrial energy metabolism. (Wikipedia) Cardiolipin biosynthesis occurs mainly in the mitochondria, but there also exists an alternative synthesis route for CDP-diacylglycerol that takes place in the endoplasmic reticulum. This second route may supplement this pathway. All membrane-localized enzymes are coloured dark green in the image. First, dihydroxyacetone phosphate (or glycerone phosphate) from glycolysis is used by the cytosolic enzyme glycerol-3-phosphate dehydrogenase [NAD(+)] to synthesize sn-glycerol 3-phosphate. Second, the mitochondrial outer membrane enzyme glycerol-3-phosphate acyltransferase esterifies an acyl-group to the sn-1 position of sn-glycerol 3-phosphate to form 1-acyl-sn-glycerol 3-phosphate (lysophosphatidic acid or LPA). Third, the enzyme 1-acyl-sn-glycerol-3-phosphate acyltransferase converts LPA into phosphatidic acid (PA or 1,2-diacyl-sn-glycerol 3-phosphate) by esterifying an acyl-group to the sn-2 position of the glycerol backbone. PA is then transferred to the inner mitochondrial membrane to continue cardiolipin synthesis. Fourth, magnesium-dependent phosphatidate cytidylyltransferase catalyzes the conversion of PA into CDP-diacylglycerol. Fifth, CDP-diacylglycerol--glycerol-3-phosphate 3-phosphatidyltransferase synthesizes phosphatidylglycerophosphate (PGP). Sixth, phosphatidylglycerophosphatase and protein-tyrosine phosphatase dephosphorylates PGP to form phosphatidylglycerol (PG). Last, cardiolipin synthase catalyzes the synthesis of cardiolipin by transferring a phosphatidyl group from a second CDP-diacylglycerol to PG. It requires a divalent metal cation cofactor. Newly synthesized cardiolipins undergo remodeling, a process carried out by the enzyme tafazzin. A mutated tafazzin gene disrupts this post-synthetic remodeling and causes Barth syndrome (BTHS), an X-linked human disease (PMID: 16973164). BTHS patients seem to lack acyl specificity and consequently, many potential cardiolipin species can exist (PMID: 16226238).

## Steps
1. NADH + Dihydroxyacetone phosphate + Hydrogen Ion => NAD + Glycerol 3-phosphate; catalysed by Glycerol-3-phosphate dehydrogenase [NAD(+)], cytoplasmic (GPD1)
2. Isododecanoyl-CoA + Glycerol 3-phosphate => Coenzyme A + LPA(i-12:0/0:0); catalysed by Glycerol-3-phosphate acyltransferase 1, mitochondrial (GPAM)
3. LPA(i-12:0/0:0) + Isoheptadecanoyl-CoA => Coenzyme A + PA(i-12:0/i-17:0); catalysed by 1-acyl-sn-glycerol-3-phosphate acyltransferase epsilon (AGPAT5)
4. Cytidine triphosphate + PA(i-12:0/i-17:0) => CDP-DG(i-12:0/i-17:0) + Pyrophosphate; catalysed by Phosphatidate cytidylyltransferase 2 (CDS2); EC 2.7.7.41
5. CDP-DG(i-12:0/i-17:0) + Glycerol 3-phosphate => Cytidine monophosphate + PGP(i-12:0/i-17:0); catalysed by CDP-diacylglycerol--glycerol-3-phosphate 3-phosphatidyltransferase, mitochondrial (PGS1); EC 2.7.8.5
6. PGP(i-12:0/i-17:0) + Water => PG(i-12:0/i-17:0) + Phosphate; catalysed by Phosphatidylglycerophosphatase and protein-tyrosine phosphatase 1 (PTPMT1)
7. CDP-DG(i-20:0/i-21:0) + PG(i-12:0/i-17:0) => Cytidine monophosphate + CL(i-12:0/i-17:0/i-20:0/i-21:0); catalysed by Cardiolipin synthase (CRLS1)

## Linked pathways
Glycolysis via Dihydroxyacetone phosphate

## Proteins
Phosphatidate cytidylyltransferase 2 (CDS2, O95674); Cardiolipin synthase (CRLS1, Q9UJA2); CDP-diacylglycerol--glycerol-3-phosphate 3-phosphatidyltransferase, mitochondrial (PGS1, Q32NB8); Glycerol-3-phosphate acyltransferase 1, mitochondrial (GPAM, Q9HCL2); Glycerol-3-phosphate dehydrogenase [NAD(+)], cytoplasmic (GPD1, P21695); Phosphatidylglycerophosphatase and protein-tyrosine phosphatase 1 (PTPMT1, Q8WUK0); 1-acyl-sn-glycerol-3-phosphate acyltransferase epsilon (AGPAT5, Q9NUQ2)

## Metabolites
CDP-DG(i-12:0/i-17:0); CDP-DG(i-20:0/i-21:0); CL(i-12:0/i-17:0/i-20:0/i-21:0); Coenzyme A; Cytidine monophosphate; Cytidine triphosphate; Dihydroxyacetone phosphate; Glycerol 3-phosphate; Hydrogen Ion; Isododecanoyl-CoA; Isoheptadecanoyl-CoA; LPA(i-12:0/0:0); NAD; NADH; PA(i-12:0/i-17:0); PG(i-12:0/i-17:0); PGP(i-12:0/i-17:0); Phosphate; Pyrophosphate; Water

## References
PMID 16678169, PMID 21173190, PMID 22409430, PMID 18238778, PMID 16460752, PMID 24549054, PMID 7772607, PMID 14702039, PMID 17974005